AGORA 1.03 Bacteroides intestinalis 341, DSM 17393: Phenylalanine metabolism
Organism: Bacteroides intestinalis 341, DSM 17393
11 reactions and 11 genes.

- D-Erythrose 4-phosphate + Water + Phosphoenolpyruvate -> 2-Dehydro-3-deoxy-D-arabino-heptonate 7-phosphate + hydrogenphosphate in the cytosol. 3-deoxy-D-arabino-heptulosonate 7-phosphate synthetase (EC 2.5.1.54), encoded by 471870.8.peg.123 or 471870.8.peg.2869.
- 2-Dehydro-3-deoxy-D-arabino-heptonate 7-phosphate -> 3-Dehydroquinate + hydrogenphosphate in the cytosol. 3-dehydroquinate synthase (EC 4.2.3.4), encoded by 471870.8.peg.4329.
- 3-Dehydroquinate -> 3-Dehydroshikimate + Water in the cytosol. 3-dehydroquinate dehydratase, irreversible (EC 4.2.1.10), encoded by 471870.8.peg.1434.
- 3-Dehydroshikimate + proton + Nicotinamide adenine dinucleotide phosphate - reduced <-> Nicotinamide adenine dinucleotide phosphate + Shikimate in the cytosol. shikimate dehydrogenase (EC 1.1.1.25, 1.1.1.282), encoded by 471870.8.peg.4138.
- ATP + Shikimate -> ADP + proton + Shikimate 5-phosphate in the cytosol. shikimate kinase (EC 2.7.1.71), encoded by 471870.8.peg.1313.
- Phosphoenolpyruvate + Shikimate 5-phosphate <-> 5-O-(1-Carboxyvinyl)-3-phosphoshikimate + hydrogenphosphate in the cytosol. 3-phosphoshikimate 1-carboxyvinyltransferase (EC 2.5.1.19), encoded by 471870.8.peg.4351.
- 5-O-(1-Carboxyvinyl)-3-phosphoshikimate -> chorismate + hydrogenphosphate in the cytosol. chorismate synthase (EC 4.2.3.5), encoded by 471870.8.peg.243.
- chorismate -> Prephenate in the cytosol. chorismate mutase (EC 5.4.99.5), encoded by 471870.8.peg.123.
- L-Arogenate + Oxaloacetate <-> L-aspartate(1-) + Prephenate in the cytosol. L-arogenate:2-oxoglutarate aminotransferase, encoded by 471870.8.peg.124.
- proton + Prephenate -> carbon dioxide + Water + keto-phenylpyruvate in the cytosol. prephenate dehydratase (EC 4.2.1.51, 4.2.1.91), encoded by 471870.8.peg.125.
- 2-Oxoglutarate + L-phenylalanine <-> L-glutamate(1-) + keto-phenylpyruvate in the cytosol. Phenylalanine Transaminase (EC 2.6.1.1, 2.6.1.5, 2.6.1.57), encoded by 471870.8.peg.2767.